Path2Models BMID000000142511: Carbon fixation in photosynthetic organisms
Organism: Escherichia coli (strain ATCC 9637 / CCM 2024 / DSM 1116 / NCIMB 8666 / NRRL B-766 / W)
20 reactions and 48 genes.
The model assigns no subsystems; reactions are grouped by the KEGG pathway of their KEGG reaction, so a group may be only a fragment of its pathway. Arrows are two-way because the pipeline did not curate directions.

- D-fructofuranose 1,6-bisphosphate(4-) <=> D-glyceraldehyde 3-phosphate + glycerone phosphate in the intracellular. D-fructose-1,6-bisphosphate D-glyceraldehyde-3-phosphate-lyase (glycerone-phosphate-forming) (EC 4.1.2.13), encoded by WFL_11245 or WFL_15525 or MetaCyc_GJE5_1939_MONOMER or MetaCyc_GJE5_2295_MONOMER or MetaCyc_GJE5_3174_MONOMER or MetaCyc_GJE5_4175_MONOMER.
- H(+) + NADH(2-) + 3-phosphonato-D-glyceroyl phosphate(4-) <=> D-glyceraldehyde 3-phosphate + NAD(+) + phosphate in the intracellular. D-glyceraldehyde-3-phosphate:NAD+ oxidoreductase (phosphorylating) (EC 1.2.1.12, 1.2.1.13, 1.2.1.59), encoded by WFL_07550 or WFL_09560 or MetaCyc_GJE5_1542_MONOMER or MetaCyc_GJE5_1945_MONOMER.
- glycerone phosphate <=> D-glyceraldehyde 3-phosphate in the intracellular. D-glyceraldehyde-3-phosphate aldose-ketose-isomerase (EC 5.3.1.1), encoded by WFL_20825 or MetaCyc_GJE5_4261_MONOMER.
- sedoheptulose 7-phosphate(2-) + D-glyceraldehyde 3-phosphate <=> D-xylulose 5-phosphate(2-) + D-ribose 5-phosphate in the intracellular. Sedoheptulose-7-phosphate:D-glyceraldehyde-3-phosphate glycolaldehyde transferase (EC 2.2.1.1), encoded by WFL_13145 or WFL_15595.
- D-ribulose 5-phosphate(2-) <=> D-ribose 5-phosphate in the intracellular. D-ribose-5-phosphate aldose-ketose-isomerase (EC 5.3.1.20, 5.3.1.6), encoded by WFL_15470 or WFL_21650.
- D-xylulose 5-phosphate(2-) <=> D-ribulose 5-phosphate(2-) in the intracellular. D-Ribulose-5-phosphate 3-epimerase (EC 5.1.3.1), encoded by WFL_17785 or MetaCyc_GJE5_3631_MONOMER.
- H(+) + D-ribulose 1,5-bisphosphate(4-) + ADP <=> D-ribulose 5-phosphate(2-) + ATP in the intracellular. ATP:D-ribulose-5-phosphate 1-phosphotransferase (EC 2.7.1.19), encoded by WFL_17635 or MetaCyc_GJE5_3601_MONOMER.
- D-xylulose 5-phosphate(2-) + D-erythrose 4-phosphate(2-) <=> D-glyceraldehyde 3-phosphate + beta-D-fructofuranose 6-phosphate(2-) in the intracellular. D-Fructose 6-phosphate:D-glyceraldehyde-3-phosphate glycolaldehyde transferase (EC 2.2.1.1), encoded by WFL_13145 or WFL_15595.
- H(+) + 3-phosphonato-D-glyceroyl phosphate(4-) + NADPH <=> NADP(+) + D-glyceraldehyde 3-phosphate + phosphate in the intracellular. D-glyceraldehyde-3-phosphate:NADP+ oxidoreductase (phosphorylating) (EC 1.2.1.13, 1.2.1.59), encoded by WFL_07550 or WFL_09560 or MetaCyc_GJE5_1542_MONOMER or MetaCyc_GJE5_1945_MONOMER.
- CO(2) + pyruvate + NADPH <=> NADP(+) + (S)-malate in the intracellular. (S)-Malate:NADP+ oxidoreductase(oxaloacetate-decarboxylating) (EC 1.1.1.38, 1.1.1.39, 1.1.1.40, 4.1.1.3), encoded by WFL_13135 or MetaCyc_GJE5_1604_MONOMER.
- H(+) + NADH(2-) + oxaloacetate <=> NAD(+) + (S)-malate in the intracellular. (S)-malate:NAD+ oxidoreductase (EC 1.1.1.299, 1.1.1.37, 1.1.1.38), encoded by WFL_17135 or MetaCyc_GJE5_3494_MONOMER.
- NAD(+) + (S)-malate <=> NADH(2-) + CO(2) + pyruvate in the intracellular. (S)-malate:NAD+ oxidoreductase (decarboxylating) (EC 1.1.1.38, 1.1.1.39, 1.1.1.40, 4.1.1.3), encoded by WFL_07865 or WFL_13135 or MetaCyc_GJE5_1604_MONOMER or MetaCyc_GJE5_1340_MONOMER or MetaCyc_GJE5_1407_MONOMER or MetaCyc_GJE5_1553_MONOMER or MetaCyc_GJE5_1579_MONOMER or MetaCyc_GJE5_2371_MONOMER or MetaCyc_GJE5_2457_MONOMER or MetaCyc_GJE5_2486_MONOMER or MetaCyc_GJE5_2641_MONOMER or MetaCyc_GJE5_2853_MONOMER or MetaCyc_GJE5_3422_MONOMER.
- CO(2) + ADP + phosphoenolpyruvate <=> ATP + oxaloacetate in the intracellular. ATP:oxaloacetate carboxy-lyase (transphosphorylating;phosphoenolpyruvate-forming) (EC 4.1.1.49), encoded by WFL_17870 or WFL_21035 or MetaCyc_GJE5_3648_MONOMER or MetaCyc_GJE5_4302_MONOMER.
- H(+) + oxaloacetate + phosphate <=> CO(2) + H2O + phosphoenolpyruvate in the intracellular. phosphate:oxaloacetate carboxy-lyase (adding phosphate;phosphoenolpyruvate-forming) (EC 4.1.1.31), encoded by WFL_21035 or WFL_17870.
- H(+) + oxaloacetate + NADPH <=> NADP(+) + (S)-malate in the intracellular. (S)-malate:NADP+ oxidoreductase (EC 1.1.1.299, 1.1.1.82), encoded by WFL_17135.
- oxaloacetate + L-glutamate <=> 2-oxoglutarate + L-aspartate(1-) in the intracellular. L-Aspartate:2-oxoglutarate aminotransferase (EC 2.6.1.1), encoded by WFL_12130 or MetaCyc_GJE5_1035_MONOMER.
- pyruvate + L-glutamate <=> 2-oxoglutarate + L-alanine zwitterion in the intracellular. L-Alanine:2-oxoglutarate aminotransferase (EC 2.6.1.2), encoded by WFL_12130.
- H2O + D-fructofuranose 1,6-bisphosphate(4-) <=> beta-D-fructofuranose 6-phosphate(2-) + phosphate in the intracellular. D-Fructose-1,6-bisphosphate 1-phosphohydrolase (EC 3.1.3.11), encoded by WFL_20855 or WFL_22355 or WFL_09270 or WFL_20810 or MetaCyc_GJE5_4579_MONOMER.
- D-erythrose 4-phosphate(2-) + glycerone phosphate <=> sedoheptulose 1,7-bisphosphate(4-) in the intracellular. Sedoheptulose 1,7-bisphosphate D-glyceraldehyde-3-phosphate-lyase (EC 4.1.2.-, 4.1.2.13), encoded by WFL_11245 or WFL_15525.
- 3-phosphonato-D-glyceroyl phosphate(4-) + ADP <=> 3-phospho-D-glycerate + ATP in the intracellular. ATP:3-phospho-D-glycerate 1-phosphotransferase (EC 2.7.2.3), encoded by WFL_15530 or MetaCyc_GJE5_3175_MONOMER.